435590.9.PATRIC.KEGGprot.bhi (csbl/cdifficile_diet_interactions): Methane metabolism
Organism: an organism or community that the file does not name
10 reactions and 17 genes.
The model file names no subsystems; reactions are grouped by the subsystem or pathway that their identifiers have in BiGG, VMH, KEGG or MetaCyc, so a group may be only a fragment of its pathway.
Gene identifiers with a prefix, such as bvu:BVU_1894, appear to be sequence matches in KEGG and can belong to other species.

1. Fructose-Bisphosphate Aldolase, Putative (rxn31335_c), EC 4.1.2.13
   Glyceraldehyde3-phosphate + Glycerone-phosphate <=> D-fructose-1,6-bisphosphate  (cytosol)
   Genes: bvu:BVU_1894 or bvu:BVU_1671 or bvu:BVU_3516

2. Phosphofructokinase (rxn34257_c), EC 2.7.1.11
   ATP + D-fructose-6-phosphate <=> ADP + H+ + D-fructose-1,6-bisphosphate  (cytosol)
   Genes: bvu:BVU_1935 or bvu:BVU_1040 or bvu:BVU_1971 or bvu:BVU_3512

3. Fructose-1,6-Bisphosphatase, Putative / D-Fructose-1,6-Bisphosphate 1-Phosphohydrolase, Putative / Fbpase, Putative (rxn31218_c), EC 3.1.3.11
   H2O + D-fructose-1,6-bisphosphate <=> Phosphate + D-fructose-6-phosphate  (cytosol)
   Genes: bvu:BVU_2901

4. 5,10-methylenetetrahydromethanopterin:glycine hydroxymethyltransferase (rxn15964_c), EC 2.1.2.-, 2.1.2.1
   H4MPT + L-Serine <=> 5,10-Methylenetetrahydromethanopterin + H2O + Glycine  (cytosol)
   Genes: aji:C0Z10_10315 or bvu:BVU_3341

5. L-glutamate:coenzyme F420-0 ligase (GDP-forming) (rxn16236_c), EC 6.3.2.31
   10-[(2S,3S,4R)-5-{[(1S)-1-carboxylatoethyl phosphonato]oxy}-2,3,4-trihydroxypentyl]-8-hydroxy- 2,4-dioxo-2H,3H,4H,10H-pyrimido[4,5-b]quinolin-3-ide + L-Glutamate + GTP => Coenzyme F420-1 + Phosphate + GDP + H+  (cytosol)
   Genes: kbs:EPA93_18905

6. L-glutamate:coenzyme F420-1 ligase (GDP-forming) (rxn16237_c), EC 6.3.2.34
   Coenzyme F420-1 + L-Glutamate + GTP => Phosphate + GDP + H+ + Coenzyme F420  (cytosol)
   Genes: kbs:EPA93_18905

7. Hydrogen:Coenzyme F420 Oxidoreductase (rxn06299_c), EC 1.12.98.1
   Coenzyme F420 + H+ + H2 <=> Reduced coenzyme F420  (cytosol)
   Genes: ffo:FFONT_0644 or bdo:EL88_10345

8. carbon-monoxide,water:ferredoxin oxidoreductase (rxn33380_c), EC 1.2.7.4
   CO2 + 3 H+ + Reducedferredoxin <=> H2O + CO + Oxidizedferredoxin  (cytosol)
   Genes: csr:Cspa_c21130 or mfs:MFS40622_0479

9. S-FORMYLGLUTATHIONE-HYDROLASE-RXN (rxn38706_c), EC 3.1.2.12
   S-Formylglutathione + H2O <=> GSH + Formate + H+  (cytosol)
   Genes: pgi:PG_0425

10. Formate dehydrogenase (NADP+) (rxn33750_c), EC 1.17.1.10, 1.2.1.43
   NADP + Formate => NADPH + CO2  (cytosol)
   Genes: psel:GM415_12865